One subsystem of Co-Culture Model (esig626/Metabolic_Networks), a genome-scale metabolic model of an organism or community that the file does not name: 1114 reactions (part 6 of 6).
The model file names no subsystems; reactions are grouped by the subsystem or pathway that their identifiers have in BiGG, VMH, KEGG or MetaCyc, so a group may be only a fragment of its pathway.

- H+ [peroxisome_Myeloma] + L-Lactate [peroxisome_Myeloma] <=> H+ [cytoplasm_Myeloma] + L-Lactate [cytoplasm_Myeloma]. M_r2516, no gene assigned.
- L-Lactate [peroxisome_Myeloma] <=> L-Lactate [cytoplasm_Myeloma]. M_LACLt, no gene assigned.
- H+ [extracellular] + L-Lactate [extracellular] <=> H+ [cytoplasm_Myeloma] + L-Lactate [cytoplasm_Myeloma]. M_L_LACt2r, no gene assigned.
- Sodium [extracellular] + Pyruvate [extracellular] <=> Sodium [cytoplasm_Myeloma] + Pyruvate [cytoplasm_Myeloma]. M_PYRSMCT1, no gene assigned.
- H+ [extracellular] + Pyruvate [extracellular] <=> H+ [cytoplasm_Myeloma] + Pyruvate [cytoplasm_Myeloma]. M_PYRt2r, no gene assigned.
- Sulfate [mitochondrion_Myeloma] + Succinate [cytoplasm_Myeloma] <=> Sulfate [cytoplasm_Myeloma] + Succinate [mitochondrion_Myeloma]. M_r0829, no gene assigned.
- ATP C10H12N5O13P3 [cytoplasm_Myeloma] + H2O [cytoplasm_Myeloma] + Sulfate [cytoplasm_Myeloma] <=> ADP C10H12N5O10P2 [cytoplasm_Myeloma] + H+ [cytoplasm_Myeloma] + Phosphate [cytoplasm_Myeloma] + Sulfate [extracellular]. M_r1162, no gene assigned.
- Phosphate [mitochondrion_Myeloma] + Succinate [cytoplasm_Myeloma] <=> Phosphate [cytoplasm_Myeloma] + Succinate [mitochondrion_Myeloma]. M_SUCCt2m, no gene assigned.
- Sulfite [mitochondrion_Myeloma] + Succinate [cytoplasm_Myeloma] <=> Sulfite [cytoplasm_Myeloma] + Succinate [mitochondrion_Myeloma]. M_r0830, no gene assigned.
- Sodium [cytoplasm_Myeloma] + Sulfite [cytoplasm_Myeloma] <=> Sodium [extracellular] + Sulfite [extracellular]. M_HMR_3951, no gene assigned.
- Oxalate [cytoplasm_Myeloma] + Phosphate [mitochondrion_Myeloma] <=> Oxalate [mitochondrion_Myeloma] + Phosphate [cytoplasm_Myeloma]. M_r2420, no gene assigned.
- 2 Sodium [extracellular] + Succinate [extracellular] <=> 2 Sodium [cytoplasm_Myeloma] + Succinate [cytoplasm_Myeloma]. M_SUCCt4_2, no gene assigned.
- 3 Sodium [extracellular] + Thiosulfate [extracellular] <=> 3 Sodium [cytoplasm_Myeloma] + Thiosulfate [cytoplasm_Myeloma]. M_TSULt4_3, no gene assigned.
- 2 Sodium [extracellular] + Norepinephrine [extracellular] <=> 2 Sodium [cytoplasm_Myeloma] + Norepinephrine [cytoplasm_Myeloma]. M_NRPPHRt4_2_r, no gene assigned.
- Norepinephrine [extracellular] <=> Norepinephrine [cytoplasm_Myeloma]. M_NRPPHRtu, no gene assigned.
- ATP C10H12N5O13P3 [cytoplasm_Myeloma] + H2O [cytoplasm_Myeloma] + Norepinephrine [cytoplasm_Myeloma] <=> ADP C10H12N5O10P2 [cytoplasm_Myeloma] + H+ [cytoplasm_Myeloma] + Norepinephrine [extracellular] + Phosphate [cytoplasm_Myeloma]. M_NRPPHRVESSEC, no gene assigned.
- Sodium [extracellular] + Norepinephrine [extracellular] <=> Sodium [cytoplasm_Myeloma] + Norepinephrine [cytoplasm_Myeloma]. M_HMR_9615, no gene assigned.
- Histamine extracellular [extracellular] <=> Histamine extracellular [cytoplasm_Myeloma]. M_HISTAtu, no gene assigned.
- ATP C10H12N5O13P3 [cytoplasm_Myeloma] + H2O [cytoplasm_Myeloma] + Histamine extracellular [cytoplasm_Myeloma] <=> ADP C10H12N5O10P2 [cytoplasm_Myeloma] + H+ [cytoplasm_Myeloma] + Histamine extracellular [extracellular] + Phosphate [cytoplasm_Myeloma]. M_HISTAVESSEC, no gene assigned.
- Isocitrate [extracellular] <=> Isocitrate [cytoplasm_Myeloma]. M_ICITtr, no gene assigned.
- Isocitrate [cytoplasm_Myeloma] <=> Isocitrate [peroxisome_Myeloma]. M_HMR_6986, no gene assigned.
- L-Cysteine [extracellular] + H+ [cytoplasm_Myeloma] + Sodium [extracellular] <=> L-Cysteine [cytoplasm_Myeloma] + H+ [extracellular] + Sodium [cytoplasm_Myeloma]. M_CYSSNAT5tc, no gene assigned.
- L-Glutamine [extracellular] + Sodium [extracellular] <=> L-Glutamine [cytoplasm_Myeloma] + Sodium [cytoplasm_Myeloma]. M_GLNt4, no gene assigned.
- Guanidinoacetate [extracellular] <=> Guanidinoacetate [cytoplasm_Myeloma]. M_GUDACtr2, no gene assigned.
- Trans 4 Hydroxy L proline C5H9NO3 [extracellular] <=> Trans 4 Hydroxy L proline C5H9NO3 [mitochondrion_Myeloma]. M_4HPRO_LTte, no gene assigned.
- L-3-Amino-isobutanoate [mitochondrion_Myeloma] <=> L-3-Amino-isobutanoate [cytoplasm_Myeloma]. M_3AIBtmi, no gene assigned.
- L-3-Amino-isobutanoate [extracellular] + 2 Sodium [extracellular] <=> L-3-Amino-isobutanoate [cytoplasm_Myeloma] + 2 Sodium [cytoplasm_Myeloma]. M_3AIBSYMPt, no gene assigned.
- L-3-Amino-isobutanoate [extracellular] + H+ [extracellular] <=> L-3-Amino-isobutanoate [cytoplasm_Myeloma] + H+ [cytoplasm_Myeloma]. M_3AIBt1, no gene assigned.
- L-3-Amino-isobutanoate [cytoplasm_Myeloma] <=> L-3-Amino-isobutanoate [extracellular]. M_HMR_8090, no gene assigned.
- 5-Amino-4-oxopentanoate [cytoplasm_Myeloma] <=> 5-Amino-4-oxopentanoate [mitochondrion_Myeloma]. M_5AOPtm, no gene assigned.
- 5-Methyltetrahydrofolate [extracellular] <=> 5-Methyltetrahydrofolate [cytoplasm_Myeloma]. M_5MTHFt, no gene assigned.
- 5-Methyltetrahydrofolate [extracellular] + H2O [cytoplasm_Myeloma] <=> 5-Methyltetrahydrofolate [cytoplasm_Myeloma] + H2O [extracellular]. M_5MTHFt2, no gene assigned.
- Aminoacetone [mitochondrion_Myeloma] <=> Aminoacetone [cytoplasm_Myeloma]. M_AACTtm, no gene assigned.
- Aminoacetone [extracellular] <=> Aminoacetone [cytoplasm_Myeloma]. M_AACTte, no gene assigned.
- Acetaldehyde [mitochondrion_Myeloma] <=> Acetaldehyde [cytoplasm_Myeloma]. M_ACALDtm, no gene assigned.
- Acetaldehyde [extracellular] <=> Acetaldehyde [cytoplasm_Myeloma]. M_ACALDt, no gene assigned.
- Adenosine [extracellular] <=> Adenosine [cytoplasm_Myeloma]. M_ADNt, no gene assigned.
- Adenosine [extracellular] + H+ [extracellular] <=> Adenosine [cytoplasm_Myeloma] + H+ [cytoplasm_Myeloma]. M_ADNCNT3tc, no gene assigned.
- ADP C10H12N5O10P2 [cytoplasm_Myeloma] <=> ADP C10H12N5O10P2 [peroxisome_Myeloma]. M_ADPtx, no gene assigned.
- S-Adenosyl-L-homocysteine [mitochondrion_Myeloma] + S-Adenosyl-L-methionine [cytoplasm_Myeloma] <=> S-Adenosyl-L-homocysteine [cytoplasm_Myeloma] + S-Adenosyl-L-methionine [mitochondrion_Myeloma]. M_AMETt2m, no gene assigned.
- S-Adenosyl-L-homocysteine [mitochondrion_Myeloma] <=> S-Adenosyl-L-homocysteine [cytoplasm_Myeloma]. M_AHCYStd, no gene assigned.
- S-Adenosyl-L-homocysteine [extracellular] <=> S-Adenosyl-L-homocysteine [cytoplasm_Myeloma]. M_AHCYSte, no gene assigned.
- S-Adenosyl-L-methionine [cytoplasm_Myeloma] <=> S-Adenosyl-L-methionine [mitochondrion_Myeloma]. M_AMETtd, no gene assigned.
- AMP C10H12N5O7P [cytoplasm_Myeloma] <=> AMP C10H12N5O7P [peroxisome_Myeloma]. M_AMPtp, no gene assigned.
- ADP C10H12N5O10P2 [endoplasmic_reticulum_Myeloma] + ATP C10H12N5O13P3 [cytoplasm_Myeloma] <=> ADP C10H12N5O10P2 [cytoplasm_Myeloma] + ATP C10H12N5O13P3 [endoplasmic_reticulum_Myeloma]. M_ATP1ter, no gene assigned.
- ADP C10H12N5O10P2 [cytoplasm_Myeloma] + ATP C10H12N5O13P3 [mitochondrion_Myeloma] <=> ADP C10H12N5O10P2 [mitochondrion_Myeloma] + ATP C10H12N5O13P3 [cytoplasm_Myeloma]. M_ATPtm, no gene assigned.
- ATP C10H12N5O13P3 [cytoplasm_Myeloma] <=> ATP C10H12N5O13P3 [peroxisome_Myeloma]. M_ATPtx, no gene assigned.
- Carbamoyl phosphate [cytoplasm_Myeloma] + Phosphate [cytoplasm_Myeloma] + Diphosphate [cytoplasm_Myeloma] <=> Carbamoyl phosphate [endoplasmic_reticulum_Myeloma] + Phosphate [endoplasmic_reticulum_Myeloma] + Diphosphate [endoplasmic_reticulum_Myeloma]. M_CBPter, no gene assigned.
- Chsterol c [lysosome_Myeloma] <=> Chsterol c [mitochondrion_Myeloma]. M_CHSTEROLt1, no gene assigned.
- Chsterol c [endoplasmic_reticulum_Myeloma] <=> Chsterol c [mitochondrion_Myeloma]. M_CHSTEROLt2, no gene assigned.
- Chsterol c [cytoplasm_Myeloma] <=> Chsterol c [mitochondrion_Myeloma]. M_CHSTEROLt3, no gene assigned.
- CO2 [cytoplasm_Myeloma] <=> CO2 [endoplasmic_reticulum_Myeloma]. M_CO2ter, no gene assigned.
- CO2 [cytoplasm_Myeloma] <=> CO2 [mitochondrion_Myeloma]. M_CO2tm, no gene assigned.
- CoA [cytoplasm_Myeloma] <=> CoA [mitochondrion_Myeloma]. M_COAtm, no gene assigned.
- D-3-Amino-isobutanoate [cytoplasm_Myeloma] <=> D-3-Amino-isobutanoate [extracellular]. M_D_3AIBt, no gene assigned.
- DATP C10H12N5O12P3 [cytoplasm_Myeloma] <=> DATP C10H12N5O12P3 [nucleus_Myeloma]. M_DATPtn, no gene assigned.
- DCTP C9H12N3O13P3 [cytoplasm_Myeloma] <=> DCTP C9H12N3O13P3 [nucleus_Myeloma]. M_DCTPtn, no gene assigned.
- DGTP C10H12N5O13P3 [cytoplasm_Myeloma] <=> DGTP C10H12N5O13P3 [nucleus_Myeloma]. M_DGTPtn, no gene assigned.
- DTTP C10H13N2O14P3 [cytoplasm_Myeloma] <=> DTTP C10H13N2O14P3 [nucleus_Myeloma]. M_DTTPtn, no gene assigned.
- FADH2 [cytoplasm_Myeloma] <=> FADH2 [endoplasmic_reticulum_Myeloma]. M_FADH2tru, no gene assigned.
- FAD [endoplasmic_reticulum_Myeloma] <=> FAD [cytoplasm_Myeloma]. M_FADtru, no gene assigned.
- Formaldehyde [mitochondrion_Myeloma] <=> Formaldehyde [cytoplasm_Myeloma]. M_FALDtm, no gene assigned.
- Formaldehyde [extracellular] <=> Formaldehyde [cytoplasm_Myeloma]. M_r1421, no gene assigned.
- Formaldehyde [cytoplasm_Myeloma] <=> Formaldehyde [peroxisome_Myeloma]. M_HMR_3867, no gene assigned.
- FAD [mitochondrion_Myeloma] + Glycerol 3-phosphate [cytoplasm_Myeloma] + H+ [cytoplasm_Myeloma] <=> Dihydroxyacetone phosphate [cytoplasm_Myeloma] + FADH2 [mitochondrion_Myeloma]. M_G3PD2m, no gene assigned.
- Glycerol 3-phosphate [cytoplasm_Myeloma] + Ubiquinone-10 [mitochondrion_Myeloma] <=> Dihydroxyacetone phosphate [cytoplasm_Myeloma] + Ubiquinol-10 [mitochondrion_Myeloma]. M_r0205, no gene assigned.
- Dihydroxyacetone phosphate [cytoplasm_Myeloma] <=> Dihydroxyacetone phosphate [peroxisome_Myeloma]. M_r1428, no gene assigned.
- Dihydroxyacetone phosphate [mitochondrion_Myeloma] <=> Dihydroxyacetone phosphate [cytoplasm_Myeloma]. M_DHAPtc, no gene assigned.
- D-Glucose 6-phosphate [cytoplasm_Myeloma] <=> D-Glucose 6-phosphate [endoplasmic_reticulum_Myeloma]. M_G6Pter, no gene assigned.
- D-Glucose 6-phosphate [cytoplasm_Myeloma] + Phosphate [endoplasmic_reticulum_Myeloma] <=> D-Glucose 6-phosphate [endoplasmic_reticulum_Myeloma] + Phosphate [cytoplasm_Myeloma]. M_r2473, no gene assigned.
- D-Glucuronate [cytoplasm_Myeloma] <=> D-Glucuronate [endoplasmic_reticulum_Myeloma]. M_GLCURter, no gene assigned.
- Glyoxylate [cytoplasm_Myeloma] <=> Glyoxylate [mitochondrion_Myeloma]. M_GLXtm, no gene assigned.
- Glyoxylate [cytoplasm_Myeloma] <=> Glyoxylate [peroxisome_Myeloma]. M_GLXtp, no gene assigned.
- Glycerol 3-phosphate [cytoplasm_Myeloma] <=> Glycerol 3-phosphate [mitochondrion_Myeloma]. M_GLYC3Ptm, no gene assigned.
- Glycerol 3-phosphate [cytoplasm_Myeloma] + Phosphate [mitochondrion_Myeloma] <=> Glycerol 3-phosphate [mitochondrion_Myeloma] + Phosphate [cytoplasm_Myeloma]. M_r2472, no gene assigned.
- guln [endoplasmic_reticulum_Myeloma] <=> guln [cytoplasm_Myeloma]. M_GULNter, no gene assigned.
- Hydrogen peroxide [extracellular] <=> Hydrogen peroxide [cytoplasm_Myeloma]. M_H2O2t, no gene assigned.
- Hydrogen peroxide [cytoplasm_Myeloma] <=> Hydrogen peroxide [mitochondrion_Myeloma]. M_H2O2tm, no gene assigned.
- Hydrogen peroxide [cytoplasm_Myeloma] <=> Hydrogen peroxide [nucleus_Myeloma]. M_H2O2tn, no gene assigned.
- Hydrogen peroxide [cytoplasm_Myeloma] <=> Hydrogen peroxide [peroxisome_Myeloma]. M_H2O2tp, no gene assigned.
- H2O [cytoplasm_Myeloma] <=> H2O [endoplasmic_reticulum_Myeloma]. M_H2Oter, no gene assigned.
- H2O [cytoplasm_Myeloma] <=> H2O [mitochondrion_Myeloma]. M_H2Otm, no gene assigned.
- H2O [cytoplasm_Myeloma] <=> H2O [peroxisome_Myeloma]. M_H2Otp, no gene assigned.
- Hydroxymethylglutaryl CoA C27H39N7O20P3S [cytoplasm_Myeloma] <=> Hydroxymethylglutaryl CoA C27H39N7O20P3S [mitochondrion_Myeloma]. M_HMGCOAtm, no gene assigned.
- H+ [cytoplasm_Myeloma] <=> H+ [endoplasmic_reticulum_Myeloma]. M_Htr, no gene assigned.
- H+ [cytoplasm_Myeloma] <=> H+ [peroxisome_Myeloma]. M_Htx, no gene assigned.
- Methylglyoxal [cytoplasm_Myeloma] <=> Methylglyoxal [extracellular]. M_MTHGXLt, no gene assigned.
- NADH [cytoplasm_Myeloma] <=> NADH [peroxisome_Myeloma]. M_NADHtpu, no gene assigned.
- NADH [cytoplasm_Myeloma] <=> NADH [endoplasmic_reticulum_Myeloma]. M_NADHtru, no gene assigned.
- NADPH [cytoplasm_Myeloma] <=> NADPH [endoplasmic_reticulum_Myeloma]. M_NADPHtru, no gene assigned.
- NADP+ [endoplasmic_reticulum_Myeloma] <=> NADP+ [cytoplasm_Myeloma]. M_NADPtru, no gene assigned.
- NAD+ [endoplasmic_reticulum_Myeloma] <=> NAD+ [cytoplasm_Myeloma]. M_NADtru, no gene assigned.
- Sodium [extracellular] <=> Sodium [cytoplasm_Myeloma]. M_NAt, no gene assigned.
- Sodium [cytoplasm_Myeloma] + Ammonium [extracellular] <=> Sodium [extracellular] + Ammonium [cytoplasm_Myeloma]. M_NAt5, no gene assigned.
- H+ [extracellular] + Ammonium [cytoplasm_Myeloma] <=> H+ [cytoplasm_Myeloma] + Ammonium [extracellular]. M_NH4t3r, no gene assigned.
- Ammonium [cytoplasm_Myeloma] <=> Ammonium [peroxisome_Myeloma]. M_NH4tp, no gene assigned.
- Superoxide anion [cytoplasm_Myeloma] <=> Superoxide anion [extracellular]. M_O2St, no gene assigned.
- Superoxide anion [cytoplasm_Myeloma] <=> Superoxide anion [nucleus_Myeloma]. M_O2Stn, no gene assigned.
- Superoxide anion [cytoplasm_Myeloma] <=> Superoxide anion [peroxisome_Myeloma]. M_O2Stx, no gene assigned.
- O2 [cytoplasm_Myeloma] <=> O2 [endoplasmic_reticulum_Myeloma]. M_O2ter, no gene assigned.
- O2 [cytoplasm_Myeloma] <=> O2 [mitochondrion_Myeloma]. M_O2tm, no gene assigned.
- O2 [cytoplasm_Myeloma] <=> O2 [nucleus_Myeloma]. M_O2tn, no gene assigned.
- O2 [cytoplasm_Myeloma] <=> O2 [peroxisome_Myeloma]. M_O2tp, no gene assigned.
- Phosphocreatine [mitochondrion_Myeloma] <=> Phosphocreatine [cytoplasm_Myeloma]. M_PCREATtmdiffir, no gene assigned.
- Phosphate [endoplasmic_reticulum_Myeloma] <=> Phosphate [cytoplasm_Myeloma]. M_PIter, no gene assigned.
- Diphosphate [cytoplasm_Myeloma] <=> Diphosphate [endoplasmic_reticulum_Myeloma]. M_PPItr, no gene assigned.
- Sarcosine C3H7NO2 [cytoplasm_Myeloma] <=> Sarcosine C3H7NO2 [mitochondrion_Myeloma]. M_SARCStm, no gene assigned.
- Sarcosine C3H7NO2 [cytoplasm_Myeloma] <=> Sarcosine C3H7NO2 [peroxisome_Myeloma]. M_SARCStp, no gene assigned.
- Sphingomyelin (homo sapiens) [cytoplasm_Myeloma] <=> Sphingomyelin (homo sapiens) [lysosome_Myeloma]. M_SPHMYLNtl, no gene assigned.
- Sphingomyelin (homo sapiens) [lysosome_Myeloma] <=> Sphingomyelin (homo sapiens) [endoplasmic_reticulum_Myeloma]. M_HMR_5249, no gene assigned.
- Sphingomyelin (homo sapiens) [cytoplasm_Myeloma] <=> Sphingomyelin (homo sapiens) [endoplasmic_reticulum_Myeloma]. M_HMR_0771, no gene assigned.
- H+ [cytoplasm_Myeloma] + NADH [mitochondrion_Myeloma] + NADP+ [mitochondrion_Myeloma] <=> H+ [mitochondrion_Myeloma] + NAD+ [mitochondrion_Myeloma] + NADPH [mitochondrion_Myeloma]. M_THD1m, no gene assigned.
- 5,6,7,8-Tetrahydrofolate [cytoplasm_Myeloma] <=> 5,6,7,8-Tetrahydrofolate [mitochondrion_Myeloma]. M_THFtm, no gene assigned.
- UMP C9H11N2O9P [cytoplasm_Myeloma] <=> UMP C9H11N2O9P [endoplasmic_reticulum_Myeloma]. M_UMPtr, no gene assigned.
- UDP-D-glucuronate [endoplasmic_reticulum_Myeloma] + UMP C9H11N2O9P [cytoplasm_Myeloma] <=> UDP-D-glucuronate [cytoplasm_Myeloma] + UMP C9H11N2O9P [endoplasmic_reticulum_Myeloma]. M_UDPGLCAter, no gene assigned.
- UDP-D-glucuronate [cytoplasm_Myeloma] <=> UDP-D-glucuronate [endoplasmic_reticulum_Myeloma]. M_r2519, no gene assigned.
- H2O [extracellular] + Urea CH4N2O [extracellular] <=> H2O [cytoplasm_Myeloma] + Urea CH4N2O [cytoplasm_Myeloma]. M_UREAt5, no gene assigned.
- Urea CH4N2O [cytoplasm_Myeloma] <=> Urea CH4N2O [mitochondrion_Myeloma]. M_UREAtm, no gene assigned.
- Urea CH4N2O [extracellular] <=> Urea CH4N2O [cytoplasm_Myeloma]. M_UREAt, no gene assigned.
- GDP C10H12N5O11P2 [mitochondrion_Myeloma] + GTP C10H12N5O14P3 [cytoplasm_Myeloma] <=> GDP C10H12N5O11P2 [cytoplasm_Myeloma] + GTP C10H12N5O14P3 [mitochondrion_Myeloma]. M_r0801, no gene assigned.
- AMP C10H12N5O7P [peroxisome_Myeloma] + ATP C10H12N5O13P3 [cytoplasm_Myeloma] <=> AMP C10H12N5O7P [cytoplasm_Myeloma] + ATP C10H12N5O13P3 [peroxisome_Myeloma]. M_r0812, no gene assigned.
- Ammonium [cytoplasm_Myeloma] <=> Ammonium [mitochondrion_Myeloma]. M_r0838, no gene assigned.
- Alpha-D-Ribose 5-phosphate [cytoplasm_Myeloma] <=> Alpha-D-Ribose 5-phosphate [endoplasmic_reticulum_Myeloma]. M_r0840, no gene assigned.
- D-Ribulose 5-phosphate [cytoplasm_Myeloma] <=> D-Ribulose 5-phosphate [endoplasmic_reticulum_Myeloma]. M_r0841, no gene assigned.
- ADP C10H12N5O10P2 [cytoplasm_Myeloma] + ATP C10H12N5O13P3 [peroxisome_Myeloma] <=> ADP C10H12N5O10P2 [peroxisome_Myeloma] + ATP C10H12N5O13P3 [cytoplasm_Myeloma]. M_r0860, no gene assigned.
- Spermidine [cytoplasm_Myeloma] <=> Spermidine [extracellular]. M_r0944, no gene assigned.
- Xanthurenic acid [cytoplasm_Myeloma] <=> Xanthurenic acid [extracellular]. M_r1030, no gene assigned.
- Chsterol c [lysosome_Myeloma] <=> Chsterol c [endoplasmic_reticulum_Myeloma]. M_r1051, no gene assigned.
- ATP C10H12N5O13P3 [endoplasmic_reticulum_Myeloma] + Chsterol c [endoplasmic_reticulum_Myeloma] + H2O [endoplasmic_reticulum_Myeloma] <=> ADP C10H12N5O10P2 [endoplasmic_reticulum_Myeloma] + Chsterol c [extracellular] + H+ [endoplasmic_reticulum_Myeloma] + Phosphate [endoplasmic_reticulum_Myeloma]. M_r0924, no gene assigned.
- Chsterol c [extracellular] <=> Chsterol c [cytoplasm_Myeloma]. M_r1050, no gene assigned.
- Chsterol c [lysosome_Myeloma] <=> Chsterol c [cytoplasm_Myeloma]. M_r1052, no gene assigned.
- Chsterol c [endoplasmic_reticulum_Myeloma] <=> Chsterol c [cytoplasm_Myeloma]. M_CHSTEROLtrc, no gene assigned.
- ATP C10H12N5O13P3 [cytoplasm_Myeloma] + Chsterol c [cytoplasm_Myeloma] + H2O [cytoplasm_Myeloma] <=> ADP C10H12N5O10P2 [cytoplasm_Myeloma] + Chsterol c [extracellular] + H+ [cytoplasm_Myeloma] + Phosphate [cytoplasm_Myeloma]. M_CHSTEROLt, no gene assigned.
- Propanoyl-CoA [cytoplasm_Myeloma] <=> Propanoyl-CoA [mitochondrion_Myeloma]. M_r1291, no gene assigned.
- Glycerol 3-phosphate [cytoplasm_Myeloma] <=> Glycerol 3-phosphate [peroxisome_Myeloma]. M_r1429, no gene assigned.
- Sodium [extracellular] + Phosphate [extracellular] <=> Sodium [cytoplasm_Myeloma] + Phosphate [cytoplasm_Myeloma]. M_r2136, no gene assigned.
- Phosphate [endoplasmic_reticulum_Myeloma] + Diphosphate [cytoplasm_Myeloma] <=> Phosphate [cytoplasm_Myeloma] + Diphosphate [endoplasmic_reticulum_Myeloma]. M_r2521, no gene assigned.
- 1.5 Sodium [extracellular] + Phosphate [extracellular] <=> 1.5 Sodium [cytoplasm_Myeloma] + Phosphate [cytoplasm_Myeloma]. M_PIt8, no gene assigned.
- 2 Sodium [extracellular] + Phosphate [extracellular] <=> 2 Sodium [cytoplasm_Myeloma] + Phosphate [cytoplasm_Myeloma]. M_PIt9, no gene assigned.
- ATP C10H12N5O13P3 [cytoplasm_Myeloma] + CoA [cytoplasm_Myeloma] + Linoleic acid (all cis C18:2) n-6 [extracellular] <=> AMP C10H12N5O7P [cytoplasm_Myeloma] + H+ [cytoplasm_Myeloma] + Linoleic coenzyme A [cytoplasm_Myeloma] + Diphosphate [cytoplasm_Myeloma]. M_LINOFATPtc, no gene assigned.
- D-3-Amino-isobutanoate [cytoplasm_Myeloma] <=> D-3-Amino-isobutanoate [mitochondrion_Myeloma]. M_3AIB_Dtm, no gene assigned.
- L-Glutamate 5-semialdehyde [mitochondrion_Myeloma] <=> L-Glutamate 5-semialdehyde [cytoplasm_Myeloma]. M_GLU5SAtmc, no gene assigned.
- NAD+ [cytoplasm_Myeloma] <=> NAD+ [peroxisome_Myeloma]. M_NADtx, no gene assigned.
- Diphosphate [cytoplasm_Myeloma] <=> Diphosphate [mitochondrion_Myeloma]. M_PPItm, no gene assigned.
- Spermine C10H30N4 [extracellular] <=> Spermine C10H30N4 [cytoplasm_Myeloma]. M_SPRMTDe, no gene assigned.
- H+ [cytoplasm_Myeloma] + Spermine C10H30N4 [extracellular] <=> H+ [extracellular] + Spermine C10H30N4 [cytoplasm_Myeloma]. M_SPRMt2r, no gene assigned.
- 3-(4-Hydroxyphenyl)pyruvate [extracellular] <=> 3-(4-Hydroxyphenyl)pyruvate [cytoplasm_Myeloma]. M_34HPPte, no gene assigned.
- 3-Methyl-2-oxobutanoate [extracellular] <=> 3-Methyl-2-oxobutanoate [cytoplasm_Myeloma]. M_3MOBte, no gene assigned.
- 3-Methyl-2-oxobutanoate [cytoplasm_Myeloma] + H+ [cytoplasm_Myeloma] <=> 3-Methyl-2-oxobutanoate [mitochondrion_Myeloma] + H+ [mitochondrion_Myeloma]. M_3MOBt2im, no gene assigned.
- (S)-3-Methyl-2-oxopentanoate [extracellular] <=> (S)-3-Methyl-2-oxopentanoate [cytoplasm_Myeloma]. M_3MOPte, no gene assigned.
- (S)-3-Methyl-2-oxopentanoate [cytoplasm_Myeloma] + H+ [cytoplasm_Myeloma] <=> (S)-3-Methyl-2-oxopentanoate [mitochondrion_Myeloma] + H+ [mitochondrion_Myeloma]. M_3MOPt2im, no gene assigned.
- 4-Methyl-2-oxopentanoate [extracellular] <=> 4-Methyl-2-oxopentanoate [cytoplasm_Myeloma]. M_4MOPte, no gene assigned.
- 4-Methyl-2-oxopentanoate [cytoplasm_Myeloma] + H+ [cytoplasm_Myeloma] <=> 4-Methyl-2-oxopentanoate [mitochondrion_Myeloma] + H+ [mitochondrion_Myeloma]. M_4MOPt2im, no gene assigned.
- 5-Methylthioadenosine [extracellular] <=> 5-Methylthioadenosine [cytoplasm_Myeloma]. M_5MTAte, no gene assigned.
- Creatinine [extracellular] <=> Creatinine [cytoplasm_Myeloma]. M_CRTNtr, no gene assigned.
- 3 Hydroxyanthranilate C7H7NO3 [extracellular] <=> 3 Hydroxyanthranilate C7H7NO3 [cytoplasm_Myeloma]. M_3ANTHRNtr, no gene assigned.
- N,N-Dimethylglycine [extracellular] <=> N,N-Dimethylglycine [cytoplasm_Myeloma]. M_DMGLYtr, no gene assigned.
- N,N-Dimethylglycine [cytoplasm_Myeloma] <=> N,N-Dimethylglycine [mitochondrion_Myeloma]. M_DMGtm, no gene assigned.
- Fumarate [extracellular] <=> Fumarate [cytoplasm_Myeloma]. M_FUMtr, no gene assigned.
- 3-Methoxytyramine [cytoplasm_Myeloma] <=> 3-Methoxytyramine [extracellular]. M_3MOXTYRt, no gene assigned.
- 3 3-Methoxytyramine [cytoplasm_Myeloma] + 2 ATP C10H12N5O13P3 [cytoplasm_Myeloma] + 2 H2O [cytoplasm_Myeloma] <=> 3 3-Methoxytyramine [extracellular] + 2 ADP C10H12N5O10P2 [cytoplasm_Myeloma] + 2 H+ [cytoplasm_Myeloma] + 2 Phosphate [cytoplasm_Myeloma]. M_3MOXTYRESSte, no gene assigned.
- 5-Amino-4-oxopentanoate [cytoplasm_Myeloma] + 2 H+ [cytoplasm_Myeloma] <=> 5-Amino-4-oxopentanoate [extracellular] + 2 H+ [extracellular]. M_5AOPt, no gene assigned.
- N-Acetyl-L-glutamate [cytoplasm_Myeloma] <=> N-Acetyl-L-glutamate [extracellular]. M_ACGLUtd, no gene assigned.
- Acetyl-Glycine [mitochondrion_Myeloma] <=> Acetyl-Glycine [cytoplasm_Myeloma]. M_ACGLYtc, no gene assigned.
- Acetyl-Glycine [cytoplasm_Myeloma] <=> Acetyl-Glycine [extracellular]. M_ACGLYte, no gene assigned.
- Acetyl-Threonine [mitochondrion_Myeloma] <=> Acetyl-Threonine [cytoplasm_Myeloma]. M_ACTHRtc, no gene assigned.
- Acetyl-Threonine [cytoplasm_Myeloma] <=> Acetyl-Threonine [extracellular]. M_ACTHRte, no gene assigned.
- S-Adenosyl-L-methionine [cytoplasm_Myeloma] <=> S-Adenosyl-L-methionine [extracellular]. M_AMETt, no gene assigned.
- (S)-2-Aminobutanoate [cytoplasm_Myeloma] <=> (S)-2-Aminobutanoate [extracellular]. M_C02356t, no gene assigned.
- N-acetyl-L-asparagine [cytoplasm_Myeloma] <=> N-acetyl-L-asparagine [extracellular]. M_CE1556td, no gene assigned.
- N-Formimidoyl-L-glutamate [cytoplasm_Myeloma] <=> N-Formimidoyl-L-glutamate [extracellular]. M_FORGLUt, no gene assigned.
- Glycolate C2H3O3 [cytoplasm_Myeloma] <=> Glycolate C2H3O3 [extracellular]. M_GLYCLTtd, no gene assigned.
- Homogentisate C8H7O4 [cytoplasm_Myeloma] <=> Homogentisate C8H7O4 [extracellular]. M_HGENTISt, no gene assigned.
- L Saccharopine C11H19N2O6 [cytoplasm_Myeloma] <=> L Saccharopine C11H19N2O6 [mitochondrion_Myeloma]. M_SACCRP_Lte, no gene assigned.
- L Saccharopine C11H19N2O6 [cytoplasm_Myeloma] <=> L Saccharopine C11H19N2O6 [extracellular]. M_SACCRP_Ltm, no gene assigned.
- Urocanate C6H5N2O2 [cytoplasm_Myeloma] <=> Urocanate C6H5N2O2 [extracellular]. M_URCANt, no gene assigned.
- 5,10-Methylenetetrahydrofolate [cytoplasm_Myeloma] <=> 5,10-Methylenetetrahydrofolate [mitochondrion_Myeloma]. M_MLTHFtm, no gene assigned.
- L-Homocysteine [extracellular] <=> L-Homocysteine [cytoplasm_Myeloma]. M_HCYSte, no gene assigned.
- H+ [extracellular] <=> H+ [cytoplasm_Myeloma]. M_The, no gene assigned.
- 3-Hydroxy-2-methylpropanoate [mitochondrion_Myeloma] <=> 3-Hydroxy-2-methylpropanoate [cytoplasm_Myeloma]. M_3HMPtm, no gene assigned.
- 3-Hydroxy-2-methylpropanoate [cytoplasm_Myeloma] <=> 3-Hydroxy-2-methylpropanoate [extracellular]. M_3HMPtd, no gene assigned.
- N-Acetyl-L-glutamate [cytoplasm_Myeloma] <=> N-Acetyl-L-glutamate [mitochondrion_Myeloma]. M_ACGLUtm, no gene assigned.
- CO2 [extracellular] <=> CO2 [cytoplasm_Myeloma]. M_CO2t, no gene assigned.
- H2O [extracellular] <=> H2O [cytoplasm_Myeloma]. M_H2Ot, no gene assigned.
- H+ [extracellular] + Sodium [cytoplasm_Myeloma] <=> H+ [cytoplasm_Myeloma] + Sodium [extracellular]. M_NAt3_1, no gene assigned.
- O2 [extracellular] <=> O2 [cytoplasm_Myeloma]. M_O2t, no gene assigned.
- H+ [extracellular] + Phosphate [extracellular] <=> H+ [cytoplasm_Myeloma] + Phosphate [cytoplasm_Myeloma]. M_PIt6b, no gene assigned.
- Ammonium [extracellular] <=> Ammonium [cytoplasm_Myeloma]. M_NH4tb, no gene assigned.
- 3 Sodium [extracellular] + Phosphate [extracellular] <=> 3 Sodium [cytoplasm_Myeloma] + Phosphate [cytoplasm_Myeloma]. M_PIt7, no gene assigned.
- H+ [extracellular] + Phenylpyruvate [extracellular] <=> H+ [cytoplasm_Myeloma] + Phenylpyruvate [cytoplasm_Myeloma]. M_PHPYRte, no gene assigned.
- H+ [mitochondrion_Myeloma] + Phenylpyruvate [mitochondrion_Myeloma] <=> H+ [cytoplasm_Myeloma] + Phenylpyruvate [cytoplasm_Myeloma]. M_PHPYRtm, no gene assigned.
- Glyoxylate [cytoplasm_Myeloma] <=> Glyoxylate [extracellular]. M_GLXte, no gene assigned.
- 2-methylbutyrylglycine [mitochondrion_Myeloma] <=> 2-methylbutyrylglycine [cytoplasm_Myeloma]. M_CE4970tm, no gene assigned.
- 3-methylcrotonoylglycine [mitochondrion_Myeloma] <=> 3-methylcrotonoylglycine [cytoplasm_Myeloma]. M_CE2026tm, no gene assigned.
- Isovalerylglycine [mitochondrion_Myeloma] <=> Isovalerylglycine [cytoplasm_Myeloma]. M_CE4968tm, no gene assigned.
- Propionyl-Glycine [mitochondrion_Myeloma] <=> Propionyl-Glycine [cytoplasm_Myeloma]. M_PPIOGLYtm, no gene assigned.
- Propionyl-Glycine [cytoplasm_Myeloma] <=> Propionyl-Glycine [extracellular]. M_PPIOGLYte, no gene assigned.
- Tiglyl Glycine [mitochondrion_Myeloma] <=> Tiglyl Glycine [cytoplasm_Myeloma]. M_TIGGLYtm, no gene assigned.
- Tiglyl Glycine [cytoplasm_Myeloma] <=> Tiglyl Glycine [extracellular]. M_TIGGLYte, no gene assigned.
- 4-Hydroxy-Butyrate [mitochondrion_Myeloma] <=> 4-Hydroxy-Butyrate [cytoplasm_Myeloma]. M_4OHBUTtmc, no gene assigned.
- 4-Hydroxy-Butyrate [cytoplasm_Myeloma] <=> 4-Hydroxy-Butyrate [extracellular]. M_4OHBUTtce, no gene assigned.
- N8-Acetylspermidine [cytoplasm_Myeloma] <=> N8-Acetylspermidine [extracellular]. M_N8ASPMDte, no gene assigned.
- N-Methylhistamine [cytoplasm_Myeloma] <=> N-Methylhistamine [extracellular]. M_MHISTAte, no gene assigned.
- N-methylsalsolinol [cytoplasm_Myeloma] <=> N-methylsalsolinol [extracellular]. M_CE4890te2, no gene assigned.
- N-methylsalsolinol [cytoplasm_Myeloma] + H+ [cytoplasm_Myeloma] <=> N-methylsalsolinol [extracellular] + H+ [extracellular]. M_CE4890te, no gene assigned.
- (-)-Salsolinol [cytoplasm_Myeloma] <=> (-)-Salsolinol [extracellular]. M_C09642te, no gene assigned.
- 2-Oxobutanoate [extracellular] + H+ [extracellular] <=> 2-Oxobutanoate [cytoplasm_Myeloma] + H+ [cytoplasm_Myeloma]. M_2OBUTt, no gene assigned.
- 2-Oxobutanoate [cytoplasm_Myeloma] + H+ [cytoplasm_Myeloma] <=> 2-Oxobutanoate [mitochondrion_Myeloma] + H+ [mitochondrion_Myeloma]. M_r1155, no gene assigned.
- 2-Oxobutanoate [mitochondrion_Myeloma] + H+ [cytoplasm_Myeloma] <=> 2-Oxobutanoate [cytoplasm_Myeloma] + H+ [mitochondrion_Myeloma]. M_r1454, no gene assigned.
- 1 3 Diaminopropane C3H12N2 [cytoplasm_Myeloma] <=> 1 3 Diaminopropane C3H12N2 [extracellular]. M_13DAMPPte, no gene assigned.
- Isobutyrylglycine [mitochondrion_Myeloma] <=> Isobutyrylglycine [cytoplasm_Myeloma]. M_ISOBUTtm, no gene assigned.
- Isobutyrylglycine [cytoplasm_Myeloma] <=> Isobutyrylglycine [extracellular]. M_ISOBUTte, no gene assigned.
- Succinic semialdehyde [mitochondrion_Myeloma] <=> Succinic semialdehyde [cytoplasm_Myeloma]. M_SUCSALtm, no gene assigned.
- Succinic semialdehyde [cytoplasm_Myeloma] <=> Succinic semialdehyde [extracellular]. M_SUCSALte, no gene assigned.
- S-Adenosylmethioninamine [cytoplasm_Myeloma] <=> S-Adenosylmethioninamine [extracellular]. M_AMETAMte, no gene assigned.
- Ammonium [cytoplasm_Myeloma] <=> Ammonium [endoplasmic_reticulum_Myeloma]. M_NH4tr, no gene assigned.
- H+ [cytoplasm_Myeloma] <=> H+ [nucleus_Myeloma]. M_HMR_1095, no gene assigned.
- 6-Phospho-D-gluconate [cytoplasm_Myeloma] <=> 6-Phospho-D-gluconate [endoplasmic_reticulum_Myeloma]. M_HMR_3953, no gene assigned.
- 4-Aminobutanal [cytoplasm_Myeloma] <=> 4-Aminobutanal [extracellular]. M_HMR_9638, no gene assigned.
- Oxaloacetate [peroxisome_Myeloma] <=> Oxaloacetate [cytoplasm_Myeloma]. M_HMR_9680, no gene assigned.
- H+ [cytoplasm_Myeloma] + Oxaloacetate [cytoplasm_Myeloma] <=> H+ [extracellular] + Oxaloacetate [extracellular]. M_OAAt, no gene assigned.
- Hydrogen peroxide [endoplasmic_reticulum_Myeloma] <=> Hydrogen peroxide [cytoplasm_Myeloma]. M_H2O2itr, no gene assigned.
- ADP C10H12N5O10P2 [mitochondrion_Myeloma] + 4 H+ [inner_mitochondrial_membrane_Myeloma] + Phosphate [mitochondrion_Myeloma] <=> ATP C10H12N5O13P3 [mitochondrion_Myeloma] + H2O [mitochondrion_Myeloma] + 3 H+ [mitochondrion_Myeloma]. M_ATPS4mi, no gene assigned.
- H+ [inner_mitochondrial_membrane_Myeloma] <=> H+ [mitochondrion_Myeloma]. M_Htmi, no gene assigned.
- 6 H+ [mitochondrion_Myeloma] + NADH [mitochondrion_Myeloma] + Ubiquinone-10 [mitochondrion_Myeloma] <=> 4 H+ [inner_mitochondrial_membrane_Myeloma] + NAD+ [mitochondrion_Myeloma] + Ubiquinol-10 [mitochondrion_Myeloma]. M_NADH2_u10mi, no gene assigned.
- D-Glucose [extracellular] <=> D-Glucose [cytoplasm]. GLCt1r, no gene assigned.
- Acetone [extracellular] + H+ [extracellular] <=> Acetone [cytoplasm_Myeloma] + H+ [cytoplasm_Myeloma]. M_ACETONEt2, no gene assigned.
- Acetone [cytoplasm_Myeloma] + H+ [cytoplasm_Myeloma] <=> Acetone [mitochondrion_Myeloma] + H+ [mitochondrion_Myeloma]. M_ACETONEt2m, no gene assigned.
- Acetone [mitochondrion_Myeloma] <=> Acetone [extracellular]. M_r0927, no gene assigned.
- Creatine cytosol [extracellular] + 2 Sodium [extracellular] <=> Creatine cytosol [cytoplasm_Myeloma] + 2 Sodium [cytoplasm_Myeloma]. M_CREATt4_2_r, no gene assigned.
- Creatine cytosol [cytoplasm_Myeloma] <=> Creatine cytosol [mitochondrion_Myeloma]. M_CREATtmdiffir, no gene assigned.
- Creatine cytosol [cytoplasm_Myeloma] <=> Creatine cytosol [extracellular]. M_r0942, no gene assigned.
- D-Glucose [endoplasmic_reticulum_Myeloma] <=> D-Glucose [extracellular]. M_GLCMter, no gene assigned.
- D-Glucose [extracellular] <=> D-Glucose [cytoplasm_Myeloma]. M_GLCt1r, no gene assigned.
- D-Glucose [extracellular] + 2 H+ [extracellular] <=> D-Glucose [cytoplasm_Myeloma] + 2 H+ [cytoplasm_Myeloma]. M_GLCt2_2, no gene assigned.
- D-Glucose [cytoplasm_Myeloma] <=> D-Glucose [endoplasmic_reticulum_Myeloma]. M_GLCter, no gene assigned.
- D-Glucose [extracellular] + Sodium [extracellular] <=> D-Glucose [cytoplasm_Myeloma] + Sodium [cytoplasm_Myeloma]. M_GLCt4, no gene assigned.
- D-Glucose [extracellular] + 2 Sodium [extracellular] <=> D-Glucose [cytoplasm_Myeloma] + 2 Sodium [cytoplasm_Myeloma]. M_HMR_8884, no gene assigned.
- Phosphatidylserine (homo sapiens) [extracellular] <=> Phosphatidylserine (homo sapiens) [cytoplasm_Myeloma]. M_PSt3, no gene assigned.
- ATP C10H12N5O13P3 [cytoplasm_Myeloma] + H2O [cytoplasm_Myeloma] + Phosphatidylserine (homo sapiens) [cytoplasm_Myeloma] <=> ADP C10H12N5O10P2 [cytoplasm_Myeloma] + H+ [cytoplasm_Myeloma] + Phosphate [cytoplasm_Myeloma] + Phosphatidylserine (homo sapiens) [extracellular]. M_PSHSABCtc, no gene assigned.

Subsystem: Transport